GCA_000020225.1 (dienerlab/2026_strain_course): S-adenosyl-L-methionine salvage I
Organism: an organism or community that the file does not name
4 reactions and 2 genes.

1. 5-Methyltetrahydropteroyltri-L-glutamate:L-homocysteine S-methyltransferase, EC 2.1.1.14
   Homocysteine + 5-Methyltetrahydropteroyltri-L-glutamate → L-Methionine + Tetrahydropteroyltri-L-glutamate  (cytosol)

2. ATP:L-methionine S-adenosyltransferase, EC 2.5.1.6
   H2O + ATP + L-Methionine → PPi + Phosphate + H+ + S-Adenosyl-L-methionine  (cytosol)
   Genes: CP001071_1_1072

3. 5-methyltetrahydropteroyltri-L-glutamate:L-selenohomocysteine Se-methyltransferase, EC 2.1.1.13
   5-Methyltetrahydropteroyltri-L-glutamate + Selenohomocysteine ⇌ Tetrahydropteroyltri-L-glutamate + Selenomethionine  (cytosol)
   Genes: CP001071_1_1971

4. ATP:L-selenomethione S-adenosyltransferase, EC 2.5.1.6
   H2O + ATP + Selenomethionine → PPi + Phosphate + H+ + Se-Adenosylselenomethionine  (cytosol)
   Genes: CP001071_1_1072

Genes: CP001071_1_1072, CP001071_1_1971